Phenylalanine metabolism in an organism or community that the file does not name
Subsystem of panAcinetobacter_pittii (opencobra/cobratoolbox), a genome-scale metabolic model of an organism or community that the file does not name. It holds 19 reactions and 27 genes.

1. 3-deoxy-D-arabino-heptulosonate 7-phosphate synthetase (DDPA), EC 2.5.1.54
   D-Erythrose 4-phosphate + H2O + Phosphoenolpyruvate => 2-Dehydro-3-deoxy-D-arabino-heptonate 7-phosphate + phosphate  (cytosol)
   Genes: (g.3519.peg.464 or g.3519.peg.466) and unknown genes

2. 3-dehydroquinate synthase (DHQS), EC 4.2.3.4
   2-Dehydro-3-deoxy-D-arabino-heptonate 7-phosphate => 3-Dehydroquinate + phosphate  (cytosol)
   Genes: g.3519.peg.1664

3. 3-dehydroquinate dehydratase, irreversible (DHQTi), EC 4.2.1.10
   3-Dehydroquinate => 3-Dehydroshikimate + H2O  (cytosol)
   Genes: g.3519.peg.552 or g.3519.peg.416

4. 3-Dehydroshikimate hydro-lyase (DHSKDH), EC 4.2.1.118
   3-Dehydroshikimate => Protocatechuate + H2O  (cytosol)
   Genes: g.3519.peg.444 or g.3519.peg.2457

5. shikimate dehydrogenase (SHK3Dr), EC 1.1.1.25, 1.1.1.282
   3-Dehydroshikimate + H+ + NADPH <=> NADP+ + Shikimate  (cytosol)
   Genes: g.3519.peg.1234

6. shikimate kinase (SHKK), EC 2.7.1.71
   ATP + Shikimate => ADP + H+ + Shikimate 5-phosphate  (cytosol)
   Genes: 871585.3.peg.2655

7. 3-phosphoshikimate 1-carboxyvinyltransferase (PSCVT), EC 2.5.1.19
   Phosphoenolpyruvate + Shikimate 5-phosphate <=> 5-O-(1-Carboxyvinyl)-3-phosphoshikimate + phosphate  (cytosol)
   Genes: 871585.3.peg.1762

8. chorismate synthase (CHORS), EC 4.2.3.5
   5-O-(1-Carboxyvinyl)-3-phosphoshikimate => chorismate + phosphate  (cytosol)
   Genes: 871585.3.peg.1054

9. chorismate mutase (CHORM), EC 5.4.99.5
   chorismate => Prephenate  (cytosol)
   Genes: 871585.3.peg.1763

10. L-arogenate:2-oxoglutarate aminotransferase (LARGNAT)
   L-Arogenate + Oxaloacetate <=> L-aspartate + Prephenate  (cytosol)
   Genes: 871585.3.peg.1977 or 871585.3.peg.2840 or 871585.3.peg.2906 or 871585.3.peg.2994 or 871585.3.peg.3124 or 871585.3.peg.3531 or 871585.3.peg.663 or 871585.3.peg.800 or 871585.3.peg.848

11. prephenate dehydratase (PPNDH), EC 4.2.1.51, 4.2.1.91
   H+ + Prephenate => CO2 + H2O + keto-phenylpyruvate  (cytosol)
   Genes: 871585.3.peg.1763

12. Phenylalanine Transaminase (PHETA1), EC 2.6.1.1, 2.6.1.5, 2.6.1.57
   2-Oxoglutarate + L-phenylalanine <=> L-glutamate + keto-phenylpyruvate  (cytosol)
   Genes: 871585.3.peg.3531

13. Phenylpyruvate:Oxygen Oxidoreductase (Hydroxylating, Decarboxylating) (PPOR), EC 1.13.11.27
   O2 + keto-phenylpyruvate => 2-Hydroxyphenylacetate + CO2  (cytosol)
   Genes: g.3519.peg.2066 or g.3519.peg.2066

14. L-Phenylalanine Carboxy-Lyase (PHYCBOXL), EC 4.1.1.28, 4.1.1.53
   H+ + L-phenylalanine => CO2 + 2-phenylethanamine  (cytosol)
   Genes: g.3519.peg.2793

15. Quinate:pyrroloquinoline-quinone 5-oxidoreductase (QUIDH), EC 1.1.5.8, 1.1.99.25
   Pyrroloquinoline-quinone + Quinate => 3-Dehydroquinate + Reduced pyrroloquinoline-quinone  (cytosol)
   Genes: g.3519.peg.218

16. Phenylacetaldehyde:NAD+ Oxidoreductase Phenylalanine Metabolism Styrene Degradation (r0545)
   H2O + NAD+ + phenylacetaldehyde => 2 H+ + NADH + phenylacetate  (cytosol)
   Genes: g.3519.peg.132

17. Phenylacetate Coenzyme A Ligase (PACCOAL), EC 6.2.1.30
   ATP + CoA + phenylacetate => AMP + phenylacetyl-CoA(4-) + Diphosphate  (cytosol)
   Genes: g.3519.peg.3389 or g.3519.peg.2345

18. predicted multicomponent oxygenase/reductase subunit for phenylacetic acid degradation (PHACOAO)
   H2O + O2 + phenylacetyl-CoA(4-) => cis-dihydrodiol derivative of phenylacetyl-CoA  (cytosol)

19. Beta-ketoadipyl-CoA thiolase (KACOAT2)
   CoA + cis-dihydrodiol derivative of phenylacetyl-CoA + H2O => Acetyl-CoA + 3-hydroxyadipyl-CoA  (cytosol)